One subsystem of modelKMX_Hemoglobin (edkerk/pcSecYeastSpecies), a genome-scale metabolic model of an organism or community that the file does not name: 21465 reactions and 269 genes (part 96 of 97).
The model file names no subsystems; reactions are grouped by the subsystem or pathway that their identifiers have in BiGG, VMH, KEGG or MetaCyc, so a group may be only a fragment of its pathway.

20860. r_1491_5_rvs_complex_formation
   KLMA_50433_folding [cell envelope] => r 1491 5 rvs complex [cytoplasm]

20861. r_1491_6_fwd_complex_formation
   KLMA_80068_folding [cell envelope] => r 1491 6 fwd complex [cytoplasm]

20862. r_1491_6_rvs_complex_formation
   KLMA_80068_folding [cell envelope] => r 1491 6 rvs complex [cytoplasm]

20863. r_1492_10_fwd_complex_formation
   KLMA_40096_folding [cell envelope] => r 1492 10 fwd complex [cytoplasm]

20864. r_1492_10_rvs_complex_formation
   KLMA_40096_folding [cell envelope] => r 1492 10 rvs complex [cytoplasm]

20865. r_1492_11_fwd_complex_formation
   KLMA_20544_folding [cell envelope] => r 1492 11 fwd complex [cytoplasm]

20866. r_1492_11_rvs_complex_formation
   KLMA_20544_folding [cell envelope] => r 1492 11 rvs complex [cytoplasm]

20867. r_1492_12_fwd_complex_formation
   KLMA_20151_folding [cell envelope] => r 1492 12 fwd complex [cytoplasm]

20868. r_1492_12_rvs_complex_formation
   KLMA_20151_folding [cell envelope] => r 1492 12 rvs complex [cytoplasm]

20869. r_1492_13_fwd_complex_formation
   KLMA_40084_folding [cell envelope] => r 1492 13 fwd complex [cytoplasm]

20870. r_1492_13_rvs_complex_formation
   KLMA_40084_folding [cell envelope] => r 1492 13 rvs complex [cytoplasm]

20871. r_1492_14_fwd_complex_formation
   KLMA_50139_folding [cell envelope] => r 1492 14 fwd complex [cytoplasm]

20872. r_1492_14_rvs_complex_formation
   KLMA_50139_folding [cell envelope] => r 1492 14 rvs complex [cytoplasm]

20873. r_1492_6_fwd_complex_formation
   KLMA_80071_folding [cell envelope] => r 1492 6 fwd complex [cytoplasm]

20874. r_1492_6_rvs_complex_formation
   KLMA_80071_folding [cell envelope] => r 1492 6 rvs complex [cytoplasm]

20875. r_1492_8_fwd_complex_formation
   KLMA_50233_folding [cell envelope] => r 1492 8 fwd complex [cytoplasm]

20876. r_1492_8_rvs_complex_formation
   KLMA_50233_folding [cell envelope] => r 1492 8 rvs complex [cytoplasm]

20877. r_1493_10_fwd_complex_formation
   KLMA_30001_folding [cell envelope] => r 1493 10 fwd complex [cytoplasm]

20878. r_1493_10_rvs_complex_formation
   KLMA_30001_folding [cell envelope] => r 1493 10 rvs complex [cytoplasm]

20879. r_1493_11_fwd_complex_formation
   KLMA_50001_folding [cell envelope] => r 1493 11 fwd complex [cytoplasm]

20880. r_1493_11_rvs_complex_formation
   KLMA_50001_folding [cell envelope] => r 1493 11 rvs complex [cytoplasm]

20881. r_1493_13_fwd_complex_formation
   KLMA_60558_folding [cell envelope] => r 1493 13 fwd complex [cytoplasm]

20882. r_1493_13_rvs_complex_formation
   KLMA_60558_folding [cell envelope] => r 1493 13 rvs complex [cytoplasm]

20883. r_1493_14_fwd_complex_formation
   KLMA_70001_folding [cell envelope] => r 1493 14 fwd complex [cytoplasm]

20884. r_1493_14_rvs_complex_formation
   KLMA_70001_folding [cell envelope] => r 1493 14 rvs complex [cytoplasm]

20885. r_1493_15_fwd_complex_formation
   KLMA_50233_folding [cell envelope] => r 1493 15 fwd complex [cytoplasm]

20886. r_1493_15_rvs_complex_formation
   KLMA_50233_folding [cell envelope] => r 1493 15 rvs complex [cytoplasm]

20887. r_1493_17_fwd_complex_formation
   KLMA_40096_folding [cell envelope] => r 1493 17 fwd complex [cytoplasm]

20888. r_1493_17_rvs_complex_formation
   KLMA_40096_folding [cell envelope] => r 1493 17 rvs complex [cytoplasm]

20889. r_1493_18_fwd_complex_formation
   KLMA_20544_folding [cell envelope] => r 1493 18 fwd complex [cytoplasm]

20890. r_1493_18_rvs_complex_formation
   KLMA_20544_folding [cell envelope] => r 1493 18 rvs complex [cytoplasm]

20891. r_1493_19_fwd_complex_formation
   KLMA_20151_folding [cell envelope] => r 1493 19 fwd complex [cytoplasm]

20892. r_1493_19_rvs_complex_formation
   KLMA_20151_folding [cell envelope] => r 1493 19 rvs complex [cytoplasm]

20893. r_1493_1_fwd_complex_formation
   KLMA_80174_folding [cell envelope] => r 1493 1 fwd complex [cytoplasm]

20894. r_1493_1_rvs_complex_formation
   KLMA_80174_folding [cell envelope] => r 1493 1 rvs complex [cytoplasm]

20895. r_1493_20_fwd_complex_formation
   KLMA_40084_folding [cell envelope] => r 1493 20 fwd complex [cytoplasm]

20896. r_1493_20_rvs_complex_formation
   KLMA_40084_folding [cell envelope] => r 1493 20 rvs complex [cytoplasm]

20897. r_1493_21_fwd_complex_formation
   KLMA_50139_folding [cell envelope] => r 1493 21 fwd complex [cytoplasm]

20898. r_1493_21_rvs_complex_formation
   KLMA_50139_folding [cell envelope] => r 1493 21 rvs complex [cytoplasm]

20899. r_1493_6_fwd_complex_formation
   KLMA_10789_folding [cell envelope] => r 1493 6 fwd complex [cytoplasm]

20900. r_1493_6_rvs_complex_formation
   KLMA_10789_folding [cell envelope] => r 1493 6 rvs complex [cytoplasm]

20901. r_1493_8_fwd_complex_formation
   KLMA_80071_folding [cell envelope] => r 1493 8 fwd complex [cytoplasm]

20902. r_1493_8_rvs_complex_formation
   KLMA_80071_folding [cell envelope] => r 1493 8 rvs complex [cytoplasm]

20903. r_1493_9_fwd_complex_formation
   KLMA_10009_folding [cell envelope] => r 1493 9 fwd complex [cytoplasm]

20904. r_1493_9_rvs_complex_formation
   KLMA_10009_folding [cell envelope] => r 1493 9 rvs complex [cytoplasm]

20905. r_1494_10_fwd_complex_formation
   KLMA_30001_folding [cell envelope] => r 1494 10 fwd complex [cytoplasm]

20906. r_1494_10_rvs_complex_formation
   KLMA_30001_folding [cell envelope] => r 1494 10 rvs complex [cytoplasm]

20907. r_1494_11_fwd_complex_formation
   KLMA_50001_folding [cell envelope] => r 1494 11 fwd complex [cytoplasm]

20908. r_1494_11_rvs_complex_formation
   KLMA_50001_folding [cell envelope] => r 1494 11 rvs complex [cytoplasm]

20909. r_1494_13_fwd_complex_formation
   KLMA_60558_folding [cell envelope] => r 1494 13 fwd complex [cytoplasm]

20910. r_1494_13_rvs_complex_formation
   KLMA_60558_folding [cell envelope] => r 1494 13 rvs complex [cytoplasm]

20911. r_1494_14_fwd_complex_formation
   KLMA_70001_folding [cell envelope] => r 1494 14 fwd complex [cytoplasm]

20912. r_1494_14_rvs_complex_formation
   KLMA_70001_folding [cell envelope] => r 1494 14 rvs complex [cytoplasm]

20913. r_1494_15_fwd_complex_formation
   KLMA_50233_folding [cell envelope] => r 1494 15 fwd complex [cytoplasm]

20914. r_1494_15_rvs_complex_formation
   KLMA_50233_folding [cell envelope] => r 1494 15 rvs complex [cytoplasm]

20915. r_1494_17_fwd_complex_formation
   KLMA_40096_folding [cell envelope] => r 1494 17 fwd complex [cytoplasm]

20916. r_1494_17_rvs_complex_formation
   KLMA_40096_folding [cell envelope] => r 1494 17 rvs complex [cytoplasm]

20917. r_1494_18_fwd_complex_formation
   KLMA_20544_folding [cell envelope] => r 1494 18 fwd complex [cytoplasm]

20918. r_1494_18_rvs_complex_formation
   KLMA_20544_folding [cell envelope] => r 1494 18 rvs complex [cytoplasm]

20919. r_1494_19_fwd_complex_formation
   KLMA_20151_folding [cell envelope] => r 1494 19 fwd complex [cytoplasm]

20920. r_1494_19_rvs_complex_formation
   KLMA_20151_folding [cell envelope] => r 1494 19 rvs complex [cytoplasm]

20921. r_1494_1_fwd_complex_formation
   KLMA_80174_folding [cell envelope] => r 1494 1 fwd complex [cytoplasm]

20922. r_1494_1_rvs_complex_formation
   KLMA_80174_folding [cell envelope] => r 1494 1 rvs complex [cytoplasm]

20923. r_1494_20_fwd_complex_formation
   KLMA_40084_folding [cell envelope] => r 1494 20 fwd complex [cytoplasm]

20924. r_1494_20_rvs_complex_formation
   KLMA_40084_folding [cell envelope] => r 1494 20 rvs complex [cytoplasm]

20925. r_1494_21_fwd_complex_formation
   KLMA_50139_folding [cell envelope] => r 1494 21 fwd complex [cytoplasm]

20926. r_1494_21_rvs_complex_formation
   KLMA_50139_folding [cell envelope] => r 1494 21 rvs complex [cytoplasm]

20927. r_1494_6_fwd_complex_formation
   KLMA_10789_folding [cell envelope] => r 1494 6 fwd complex [cytoplasm]

20928. r_1494_6_rvs_complex_formation
   KLMA_10789_folding [cell envelope] => r 1494 6 rvs complex [cytoplasm]

20929. r_1494_8_fwd_complex_formation
   KLMA_80071_folding [cell envelope] => r 1494 8 fwd complex [cytoplasm]

20930. r_1494_8_rvs_complex_formation
   KLMA_80071_folding [cell envelope] => r 1494 8 rvs complex [cytoplasm]

20931. r_1494_9_fwd_complex_formation
   KLMA_10009_folding [cell envelope] => r 1494 9 fwd complex [cytoplasm]

20932. r_1494_9_rvs_complex_formation
   KLMA_10009_folding [cell envelope] => r 1494 9 rvs complex [cytoplasm]

20933. r_1495_10_fwd_complex_formation
   KLMA_80068_folding [cell envelope] => r 1495 10 fwd complex [cytoplasm]

20934. r_1495_10_rvs_complex_formation
   KLMA_80068_folding [cell envelope] => r 1495 10 rvs complex [cytoplasm]

20935. r_1495_1_fwd_complex_formation
   KLMA_70354_folding [cell envelope] => r 1495 1 fwd complex [cytoplasm]

20936. r_1495_1_rvs_complex_formation
   KLMA_70354_folding [cell envelope] => r 1495 1 rvs complex [cytoplasm]

20937. r_1495_2_fwd_complex_formation
   KLMA_60531_folding [cell envelope] => r 1495 2 fwd complex [cytoplasm]

20938. r_1495_2_rvs_complex_formation
   KLMA_60531_folding [cell envelope] => r 1495 2 rvs complex [cytoplasm]

20939. r_1495_4_fwd_complex_formation
   KLMA_60041_folding [cell envelope] => r 1495 4 fwd complex [cytoplasm]

20940. r_1495_4_rvs_complex_formation
   KLMA_60041_folding [cell envelope] => r 1495 4 rvs complex [cytoplasm]

20941. r_1495_5_fwd_complex_formation
   KLMA_30093_folding [cell envelope] => r 1495 5 fwd complex [cytoplasm]

20942. r_1495_5_rvs_complex_formation
   KLMA_30093_folding [cell envelope] => r 1495 5 rvs complex [cytoplasm]

20943. r_1495_6_fwd_complex_formation
   KLMA_20795_folding [cell envelope] => r 1495 6 fwd complex [cytoplasm]

20944. r_1495_6_rvs_complex_formation
   KLMA_20795_folding [cell envelope] => r 1495 6 rvs complex [cytoplasm]

20945. r_1495_7_fwd_complex_formation
   KLMA_20485_folding [cell envelope] => r 1495 7 fwd complex [cytoplasm]

20946. r_1495_7_rvs_complex_formation
   KLMA_20485_folding [cell envelope] => r 1495 7 rvs complex [cytoplasm]

20947. r_1495_9_fwd_complex_formation
   KLMA_50433_folding [cell envelope] => r 1495 9 fwd complex [cytoplasm]

20948. r_1495_9_rvs_complex_formation
   KLMA_50433_folding [cell envelope] => r 1495 9 rvs complex [cytoplasm]

20949. r_1496_10_fwd_complex_formation
   KLMA_80068_folding [cell envelope] => r 1496 10 fwd complex [cytoplasm]

20950. r_1496_10_rvs_complex_formation
   KLMA_80068_folding [cell envelope] => r 1496 10 rvs complex [cytoplasm]

20951. r_1496_1_fwd_complex_formation
   KLMA_70354_folding [cell envelope] => r 1496 1 fwd complex [cytoplasm]

20952. r_1496_1_rvs_complex_formation
   KLMA_70354_folding [cell envelope] => r 1496 1 rvs complex [cytoplasm]

20953. r_1496_2_fwd_complex_formation
   KLMA_60531_folding [cell envelope] => r 1496 2 fwd complex [cytoplasm]

20954. r_1496_2_rvs_complex_formation
   KLMA_60531_folding [cell envelope] => r 1496 2 rvs complex [cytoplasm]

20955. r_1496_4_fwd_complex_formation
   KLMA_60041_folding [cell envelope] => r 1496 4 fwd complex [cytoplasm]

20956. r_1496_4_rvs_complex_formation
   KLMA_60041_folding [cell envelope] => r 1496 4 rvs complex [cytoplasm]

20957. r_1496_5_fwd_complex_formation
   KLMA_30093_folding [cell envelope] => r 1496 5 fwd complex [cytoplasm]

20958. r_1496_5_rvs_complex_formation
   KLMA_30093_folding [cell envelope] => r 1496 5 rvs complex [cytoplasm]

20959. r_1496_6_fwd_complex_formation
   KLMA_20795_folding [cell envelope] => r 1496 6 fwd complex [cytoplasm]

20960. r_1496_6_rvs_complex_formation
   KLMA_20795_folding [cell envelope] => r 1496 6 rvs complex [cytoplasm]

20961. r_1496_7_fwd_complex_formation
   KLMA_20485_folding [cell envelope] => r 1496 7 fwd complex [cytoplasm]

20962. r_1496_7_rvs_complex_formation
   KLMA_20485_folding [cell envelope] => r 1496 7 rvs complex [cytoplasm]

20963. r_1496_8_fwd_complex_formation
   KLMA_20592_folding [cell envelope] => r 1496 8 fwd complex [cytoplasm]

20964. r_1496_8_rvs_complex_formation
   KLMA_20592_folding [cell envelope] => r 1496 8 rvs complex [cytoplasm]

20965. r_1496_9_fwd_complex_formation
   KLMA_50433_folding [cell envelope] => r 1496 9 fwd complex [cytoplasm]

20966. r_1496_9_rvs_complex_formation
   KLMA_50433_folding [cell envelope] => r 1496 9 rvs complex [cytoplasm]

20967. r_1497_1_fwd_complex_formation
   KLMA_10789_folding [cell envelope] => r 1497 1 fwd complex [cytoplasm]

20968. r_1497_1_rvs_complex_formation
   KLMA_10789_folding [cell envelope] => r 1497 1 rvs complex [cytoplasm]

20969. r_1497_2_fwd_complex_formation
   KLMA_50233_folding [cell envelope] => r 1497 2 fwd complex [cytoplasm]

20970. r_1497_2_rvs_complex_formation
   KLMA_50233_folding [cell envelope] => r 1497 2 rvs complex [cytoplasm]

20971. r_1497_3_fwd_complex_formation
   KLMA_40096_folding [cell envelope] => r 1497 3 fwd complex [cytoplasm]

20972. r_1497_3_rvs_complex_formation
   KLMA_40096_folding [cell envelope] => r 1497 3 rvs complex [cytoplasm]

20973. r_1497_4_fwd_complex_formation
   KLMA_20544_folding [cell envelope] => r 1497 4 fwd complex [cytoplasm]

20974. r_1497_4_rvs_complex_formation
   KLMA_20544_folding [cell envelope] => r 1497 4 rvs complex [cytoplasm]

20975. r_1499_1_fwd_complex_formation
   KLMA_10789_folding [cell envelope] => r 1499 1 fwd complex [cytoplasm]

20976. r_1499_1_rvs_complex_formation
   KLMA_10789_folding [cell envelope] => r 1499 1 rvs complex [cytoplasm]

20977. r_1499_2_fwd_complex_formation
   KLMA_50233_folding [cell envelope] => r 1499 2 fwd complex [cytoplasm]

20978. r_1499_2_rvs_complex_formation
   KLMA_50233_folding [cell envelope] => r 1499 2 rvs complex [cytoplasm]

20979. r_1499_3_fwd_complex_formation
   KLMA_40096_folding [cell envelope] => r 1499 3 fwd complex [cytoplasm]

20980. r_1499_3_rvs_complex_formation
   KLMA_40096_folding [cell envelope] => r 1499 3 rvs complex [cytoplasm]

20981. r_1499_4_fwd_complex_formation
   KLMA_20544_folding [cell envelope] => r 1499 4 fwd complex [cytoplasm]

20982. r_1499_4_rvs_complex_formation
   KLMA_20544_folding [cell envelope] => r 1499 4 rvs complex [cytoplasm]

20983. r_1500_1_fwd_complex_formation
   KLMA_20795_folding [cell envelope] => r 1500 1 fwd complex [cytoplasm]

20984. r_1500_1_rvs_complex_formation
   KLMA_20795_folding [cell envelope] => r 1500 1 rvs complex [cytoplasm]

20985. r_1500_2_fwd_complex_formation
   KLMA_20485_folding [cell envelope] => r 1500 2 fwd complex [cytoplasm]

20986. r_1500_2_rvs_complex_formation
   KLMA_20485_folding [cell envelope] => r 1500 2 rvs complex [cytoplasm]

20987. r_1501_2_fwd_complex_formation
   KLMA_30073_folding [cell envelope] => r 1501 2 fwd complex [cytoplasm]

20988. r_1501_2_rvs_complex_formation
   KLMA_30073_folding [cell envelope] => r 1501 2 rvs complex [cytoplasm]

20989. r_1504_1_fwd_complex_formation
   KLMA_60531_folding [cell envelope] => r 1504 1 fwd complex [cytoplasm]

20990. r_1504_1_rvs_complex_formation
   KLMA_60531_folding [cell envelope] => r 1504 1 rvs complex [cytoplasm]

20991. r_1504_2_fwd_complex_formation
   KLMA_30093_folding [cell envelope] => r 1504 2 fwd complex [cytoplasm]

20992. r_1504_2_rvs_complex_formation
   KLMA_30093_folding [cell envelope] => r 1504 2 rvs complex [cytoplasm]

20993. r_1504_3_fwd_complex_formation
   KLMA_20795_folding [cell envelope] => r 1504 3 fwd complex [cytoplasm]

20994. r_1504_3_rvs_complex_formation
   KLMA_20795_folding [cell envelope] => r 1504 3 rvs complex [cytoplasm]

20995. r_1504_4_fwd_complex_formation
   KLMA_20485_folding [cell envelope] => r 1504 4 fwd complex [cytoplasm]

20996. r_1504_4_rvs_complex_formation
   KLMA_20485_folding [cell envelope] => r 1504 4 rvs complex [cytoplasm]

20997. r_1504_5_fwd_complex_formation
   KLMA_50433_folding [cell envelope] => r 1504 5 fwd complex [cytoplasm]

20998. r_1504_5_rvs_complex_formation
   KLMA_50433_folding [cell envelope] => r 1504 5 rvs complex [cytoplasm]

20999. r_1505_1_fwd_complex_formation
   KLMA_60531_folding [cell envelope] => r 1505 1 fwd complex [cytoplasm]

21000. r_1505_1_rvs_complex_formation
   KLMA_60531_folding [cell envelope] => r 1505 1 rvs complex [cytoplasm]

21001. r_1505_2_fwd_complex_formation
   KLMA_30093_folding [cell envelope] => r 1505 2 fwd complex [cytoplasm]

21002. r_1505_2_rvs_complex_formation
   KLMA_30093_folding [cell envelope] => r 1505 2 rvs complex [cytoplasm]

21003. r_1505_3_fwd_complex_formation
   KLMA_20795_folding [cell envelope] => r 1505 3 fwd complex [cytoplasm]

21004. r_1505_3_rvs_complex_formation
   KLMA_20795_folding [cell envelope] => r 1505 3 rvs complex [cytoplasm]

21005. r_1505_4_fwd_complex_formation
   KLMA_20485_folding [cell envelope] => r 1505 4 fwd complex [cytoplasm]

21006. r_1505_4_rvs_complex_formation
   KLMA_20485_folding [cell envelope] => r 1505 4 rvs complex [cytoplasm]

21007. r_1505_5_fwd_complex_formation
   KLMA_50433_folding [cell envelope] => r 1505 5 fwd complex [cytoplasm]

21008. r_1505_5_rvs_complex_formation
   KLMA_50433_folding [cell envelope] => r 1505 5 rvs complex [cytoplasm]

21009. r_1506_1_fwd_complex_formation
   KLMA_10789_folding [cell envelope] => r 1506 1 fwd complex [cytoplasm]

21010. r_1506_1_rvs_complex_formation
   KLMA_10789_folding [cell envelope] => r 1506 1 rvs complex [cytoplasm]

21011. r_1506_2_fwd_complex_formation
   KLMA_50233_folding [cell envelope] => r 1506 2 fwd complex [cytoplasm]

21012. r_1506_2_rvs_complex_formation
   KLMA_50233_folding [cell envelope] => r 1506 2 rvs complex [cytoplasm]

21013. r_1506_3_fwd_complex_formation
   KLMA_40096_folding [cell envelope] => r 1506 3 fwd complex [cytoplasm]

21014. r_1506_3_rvs_complex_formation
   KLMA_40096_folding [cell envelope] => r 1506 3 rvs complex [cytoplasm]

21015. r_1506_4_fwd_complex_formation
   KLMA_20544_folding [cell envelope] => r 1506 4 fwd complex [cytoplasm]

21016. r_1506_4_rvs_complex_formation
   KLMA_20544_folding [cell envelope] => r 1506 4 rvs complex [cytoplasm]

21017. r_1507_1_fwd_complex_formation
   KLMA_60531_folding [cell envelope] => r 1507 1 fwd complex [cytoplasm]

21018. r_1507_1_rvs_complex_formation
   KLMA_60531_folding [cell envelope] => r 1507 1 rvs complex [cytoplasm]

21019. r_1507_2_fwd_complex_formation
   KLMA_30093_folding [cell envelope] => r 1507 2 fwd complex [cytoplasm]

21020. r_1507_2_rvs_complex_formation
   KLMA_30093_folding [cell envelope] => r 1507 2 rvs complex [cytoplasm]

21021. r_1507_3_fwd_complex_formation
   KLMA_20592_folding [cell envelope] => r 1507 3 fwd complex [cytoplasm]

21022. r_1507_3_rvs_complex_formation
   KLMA_20592_folding [cell envelope] => r 1507 3 rvs complex [cytoplasm]

21023. r_1507_5_fwd_complex_formation
   KLMA_80068_folding [cell envelope] => r 1507 5 fwd complex [cytoplasm]

21024. r_1507_5_rvs_complex_formation
   KLMA_80068_folding [cell envelope] => r 1507 5 rvs complex [cytoplasm]

21025. r_1508_1_fwd_complex_formation
   KLMA_60531_folding [cell envelope] => r 1508 1 fwd complex [cytoplasm]

21026. r_1508_1_rvs_complex_formation
   KLMA_60531_folding [cell envelope] => r 1508 1 rvs complex [cytoplasm]

21027. r_1508_2_fwd_complex_formation
   KLMA_30093_folding [cell envelope] => r 1508 2 fwd complex [cytoplasm]

21028. r_1508_2_rvs_complex_formation
   KLMA_30093_folding [cell envelope] => r 1508 2 rvs complex [cytoplasm]

21029. r_1508_3_fwd_complex_formation
   KLMA_20592_folding [cell envelope] => r 1508 3 fwd complex [cytoplasm]

21030. r_1508_3_rvs_complex_formation
   KLMA_20592_folding [cell envelope] => r 1508 3 rvs complex [cytoplasm]

21031. r_1508_5_fwd_complex_formation
   KLMA_80068_folding [cell envelope] => r 1508 5 fwd complex [cytoplasm]

21032. r_1508_5_rvs_complex_formation
   KLMA_80068_folding [cell envelope] => r 1508 5 rvs complex [cytoplasm]

21033. r_1559_13_complex_formation
   KLMA_60074_folding [cell envelope] => r 1559 13 complex [cytoplasm]

21034. r_1559_14_complex_formation
   KLMA_10394_folding [cell envelope] => r 1559 14 complex [cytoplasm]

21035. r_1559_15_complex_formation
   KLMA_10071_folding [cell envelope] => r 1559 15 complex [cytoplasm]

21036. r_1559_16_complex_formation
   KLMA_80054_folding [cell envelope] => r 1559 16 complex [cytoplasm]

21037. r_1559_19_complex_formation
   KLMA_30073_folding [cell envelope] => r 1559 19 complex [cytoplasm]

21038. r_1559_22_complex_formation
   KLMA_50232_folding [cell envelope] => r 1559 22 complex [cytoplasm]

21039. r_1559_25_complex_formation
   KLMA_10532_folding [cell envelope] => r 1559 25 complex [cytoplasm]

21040. r_1559_8_complex_formation
   KLMA_40123_folding [cell envelope] => r 1559 8 complex [cytoplasm]

21041. r_1560_13_complex_formation
   KLMA_60074_folding [cell envelope] => r 1560 13 complex [cytoplasm]

21042. r_1560_14_complex_formation
   KLMA_10394_folding [cell envelope] => r 1560 14 complex [cytoplasm]

21043. r_1560_15_complex_formation
   KLMA_10071_folding [cell envelope] => r 1560 15 complex [cytoplasm]

21044. r_1560_16_complex_formation
   KLMA_80054_folding [cell envelope] => r 1560 16 complex [cytoplasm]

21045. r_1560_19_complex_formation
   KLMA_30073_folding [cell envelope] => r 1560 19 complex [cytoplasm]

21046. r_1560_22_complex_formation
   KLMA_50232_folding [cell envelope] => r 1560 22 complex [cytoplasm]

21047. r_1560_25_complex_formation
   KLMA_10532_folding [cell envelope] => r 1560 25 complex [cytoplasm]

21048. r_1560_8_complex_formation
   KLMA_40123_folding [cell envelope] => r 1560 8 complex [cytoplasm]

21049. r_1562_10_fwd_complex_formation
   KLMA_50362_folding [cell envelope] => r 1562 10 fwd complex [cytoplasm]

21050. r_1562_10_rvs_complex_formation
   KLMA_50362_folding [cell envelope] => r 1562 10 rvs complex [cytoplasm]

21051. r_1562_12_fwd_complex_formation
   KLMA_20580_folding [cell envelope] => r 1562 12 fwd complex [cytoplasm]

21052. r_1562_12_rvs_complex_formation
   KLMA_20580_folding [cell envelope] => r 1562 12 rvs complex [cytoplasm]

21053. r_1562_19_fwd_complex_formation
   KLMA_50363_folding [cell envelope] => r 1562 19 fwd complex [cytoplasm]

21054. r_1562_19_rvs_complex_formation
   KLMA_50363_folding [cell envelope] => r 1562 19 rvs complex [cytoplasm]

21055. r_1562_24_fwd_complex_formation
   KLMA_40096_folding [cell envelope] => r 1562 24 fwd complex [cytoplasm]

21056. r_1562_24_rvs_complex_formation
   KLMA_40096_folding [cell envelope] => r 1562 24 rvs complex [cytoplasm]

21057. r_1562_25_fwd_complex_formation
   KLMA_20544_folding [cell envelope] => r 1562 25 fwd complex [cytoplasm]

21058. r_1562_25_rvs_complex_formation
   KLMA_20544_folding [cell envelope] => r 1562 25 rvs complex [cytoplasm]

21059. r_1562_5_fwd_complex_formation
   KLMA_80389_folding [cell envelope] => r 1562 5 fwd complex [cytoplasm]

21060. r_1562_5_rvs_complex_formation
   KLMA_80389_folding [cell envelope] => r 1562 5 rvs complex [cytoplasm]

21061. r_1562_8_fwd_complex_formation
   KLMA_50360_folding [cell envelope] => r 1562 8 fwd complex [cytoplasm]

21062. r_1562_8_rvs_complex_formation
   KLMA_50360_folding [cell envelope] => r 1562 8 rvs complex [cytoplasm]

21063. r_1562_9_fwd_complex_formation
   KLMA_50361_folding [cell envelope] => r 1562 9 fwd complex [cytoplasm]

21064. r_1562_9_rvs_complex_formation
   KLMA_50361_folding [cell envelope] => r 1562 9 rvs complex [cytoplasm]

21065. r_1568_10_fwd_complex_formation
   KLMA_50362_folding [cell envelope] => r 1568 10 fwd complex [cytoplasm]

21066. r_1568_10_rvs_complex_formation
   KLMA_50362_folding [cell envelope] => r 1568 10 rvs complex [cytoplasm]

21067. r_1568_12_fwd_complex_formation
   KLMA_20580_folding [cell envelope] => r 1568 12 fwd complex [cytoplasm]

21068. r_1568_12_rvs_complex_formation
   KLMA_20580_folding [cell envelope] => r 1568 12 rvs complex [cytoplasm]

21069. r_1568_19_fwd_complex_formation
   KLMA_50363_folding [cell envelope] => r 1568 19 fwd complex [cytoplasm]

21070. r_1568_19_rvs_complex_formation
   KLMA_50363_folding [cell envelope] => r 1568 19 rvs complex [cytoplasm]

21071. r_1568_1_fwd_complex_formation
   KLMA_10545_folding [cell envelope] => r 1568 1 fwd complex [cytoplasm]

21072. r_1568_1_rvs_complex_formation
   KLMA_10545_folding [cell envelope] => r 1568 1 rvs complex [cytoplasm]

21073. r_1568_20_fwd_complex_formation
   KLMA_50364_folding [cell envelope] => r 1568 20 fwd complex [cytoplasm]

21074. r_1568_20_rvs_complex_formation
   KLMA_50364_folding [cell envelope] => r 1568 20 rvs complex [cytoplasm]

21075. r_1568_24_fwd_complex_formation
   KLMA_40096_folding [cell envelope] => r 1568 24 fwd complex [cytoplasm]

21076. r_1568_24_rvs_complex_formation
   KLMA_40096_folding [cell envelope] => r 1568 24 rvs complex [cytoplasm]

21077. r_1568_25_fwd_complex_formation
   KLMA_20544_folding [cell envelope] => r 1568 25 fwd complex [cytoplasm]

21078. r_1568_25_rvs_complex_formation
   KLMA_20544_folding [cell envelope] => r 1568 25 rvs complex [cytoplasm]

21079. r_1568_2_fwd_complex_formation
   KLMA_10546_folding [cell envelope] => r 1568 2 fwd complex [cytoplasm]

21080. r_1568_2_rvs_complex_formation
   KLMA_10546_folding [cell envelope] => r 1568 2 rvs complex [cytoplasm]

21081. r_1568_3_fwd_complex_formation
   KLMA_10547_folding [cell envelope] => r 1568 3 fwd complex [cytoplasm]

21082. r_1568_3_rvs_complex_formation
   KLMA_10547_folding [cell envelope] => r 1568 3 rvs complex [cytoplasm]

21083. r_1568_4_fwd_complex_formation
   KLMA_50032_folding [cell envelope] => r 1568 4 fwd complex [cytoplasm]

21084. r_1568_4_rvs_complex_formation
   KLMA_50032_folding [cell envelope] => r 1568 4 rvs complex [cytoplasm]

21085. r_1568_5_fwd_complex_formation
   KLMA_80389_folding [cell envelope] => r 1568 5 fwd complex [cytoplasm]

21086. r_1568_5_rvs_complex_formation
   KLMA_80389_folding [cell envelope] => r 1568 5 rvs complex [cytoplasm]

21087. r_1568_8_fwd_complex_formation
   KLMA_50360_folding [cell envelope] => r 1568 8 fwd complex [cytoplasm]

21088. r_1568_8_rvs_complex_formation
   KLMA_50360_folding [cell envelope] => r 1568 8 rvs complex [cytoplasm]

21089. r_1568_9_fwd_complex_formation
   KLMA_50361_folding [cell envelope] => r 1568 9 fwd complex [cytoplasm]

21090. r_1568_9_rvs_complex_formation
   KLMA_50361_folding [cell envelope] => r 1568 9 rvs complex [cytoplasm]

21091. r_1569_10_fwd_complex_formation
   KLMA_50362_folding [cell envelope] => r 1569 10 fwd complex [cytoplasm]

21092. r_1569_10_rvs_complex_formation
   KLMA_50362_folding [cell envelope] => r 1569 10 rvs complex [cytoplasm]

21093. r_1569_12_fwd_complex_formation
   KLMA_20580_folding [cell envelope] => r 1569 12 fwd complex [cytoplasm]

21094. r_1569_12_rvs_complex_formation
   KLMA_20580_folding [cell envelope] => r 1569 12 rvs complex [cytoplasm]

21095. r_1569_19_fwd_complex_formation
   KLMA_50363_folding [cell envelope] => r 1569 19 fwd complex [cytoplasm]

21096. r_1569_19_rvs_complex_formation
   KLMA_50363_folding [cell envelope] => r 1569 19 rvs complex [cytoplasm]

21097. r_1569_1_fwd_complex_formation
   KLMA_10545_folding [cell envelope] => r 1569 1 fwd complex [cytoplasm]

21098. r_1569_1_rvs_complex_formation
   KLMA_10545_folding [cell envelope] => r 1569 1 rvs complex [cytoplasm]

21099. r_1569_20_fwd_complex_formation
   KLMA_50364_folding [cell envelope] => r 1569 20 fwd complex [cytoplasm]

21100. r_1569_20_rvs_complex_formation
   KLMA_50364_folding [cell envelope] => r 1569 20 rvs complex [cytoplasm]

21101. r_1569_24_fwd_complex_formation
   KLMA_40096_folding [cell envelope] => r 1569 24 fwd complex [cytoplasm]

21102. r_1569_24_rvs_complex_formation
   KLMA_40096_folding [cell envelope] => r 1569 24 rvs complex [cytoplasm]

21103. r_1569_25_fwd_complex_formation
   KLMA_20544_folding [cell envelope] => r 1569 25 fwd complex [cytoplasm]

21104. r_1569_25_rvs_complex_formation
   KLMA_20544_folding [cell envelope] => r 1569 25 rvs complex [cytoplasm]

21105. r_1569_2_fwd_complex_formation
   KLMA_10546_folding [cell envelope] => r 1569 2 fwd complex [cytoplasm]

21106. r_1569_2_rvs_complex_formation
   KLMA_10546_folding [cell envelope] => r 1569 2 rvs complex [cytoplasm]

21107. r_1569_3_fwd_complex_formation
   KLMA_10547_folding [cell envelope] => r 1569 3 fwd complex [cytoplasm]

21108. r_1569_3_rvs_complex_formation
   KLMA_10547_folding [cell envelope] => r 1569 3 rvs complex [cytoplasm]

21109. r_1569_4_fwd_complex_formation
   KLMA_50032_folding [cell envelope] => r 1569 4 fwd complex [cytoplasm]

21110. r_1569_4_rvs_complex_formation
   KLMA_50032_folding [cell envelope] => r 1569 4 rvs complex [cytoplasm]

21111. r_1569_5_fwd_complex_formation
   KLMA_80389_folding [cell envelope] => r 1569 5 fwd complex [cytoplasm]

21112. r_1569_5_rvs_complex_formation
   KLMA_80389_folding [cell envelope] => r 1569 5 rvs complex [cytoplasm]

21113. r_1569_7_fwd_complex_formation
   KLMA_80273_folding [cell envelope] => r 1569 7 fwd complex [cytoplasm]

21114. r_1569_7_rvs_complex_formation
   KLMA_80273_folding [cell envelope] => r 1569 7 rvs complex [cytoplasm]

21115. r_1569_8_fwd_complex_formation
   KLMA_50360_folding [cell envelope] => r 1569 8 fwd complex [cytoplasm]

21116. r_1569_8_rvs_complex_formation
   KLMA_50360_folding [cell envelope] => r 1569 8 rvs complex [cytoplasm]

21117. r_1569_9_fwd_complex_formation
   KLMA_50361_folding [cell envelope] => r 1569 9 fwd complex [cytoplasm]

21118. r_1569_9_rvs_complex_formation
   KLMA_50361_folding [cell envelope] => r 1569 9 rvs complex [cytoplasm]

21119. r_1584_10_fwd_complex_formation
   KLMA_70001_folding [cell envelope] => r 1584 10 fwd complex [cytoplasm]

21120. r_1584_10_rvs_complex_formation
   KLMA_70001_folding [cell envelope] => r 1584 10 rvs complex [cytoplasm]

21121. r_1584_12_fwd_complex_formation
   KLMA_20151_folding [cell envelope] => r 1584 12 fwd complex [cytoplasm]

21122. r_1584_12_rvs_complex_formation
   KLMA_20151_folding [cell envelope] => r 1584 12 rvs complex [cytoplasm]

21123. r_1584_13_fwd_complex_formation
   KLMA_40084_folding [cell envelope] => r 1584 13 fwd complex [cytoplasm]

21124. r_1584_13_rvs_complex_formation
   KLMA_40084_folding [cell envelope] => r 1584 13 rvs complex [cytoplasm]

21125. r_1584_14_fwd_complex_formation
   KLMA_50139_folding [cell envelope] => r 1584 14 fwd complex [cytoplasm]

21126. r_1584_14_rvs_complex_formation
   KLMA_50139_folding [cell envelope] => r 1584 14 rvs complex [cytoplasm]

21127. r_1584_7_fwd_complex_formation
   KLMA_30001_folding [cell envelope] => r 1584 7 fwd complex [cytoplasm]

21128. r_1584_7_rvs_complex_formation
   KLMA_30001_folding [cell envelope] => r 1584 7 rvs complex [cytoplasm]

21129. r_1584_8_fwd_complex_formation
   KLMA_50001_folding [cell envelope] => r 1584 8 fwd complex [cytoplasm]

21130. r_1584_8_rvs_complex_formation
   KLMA_50001_folding [cell envelope] => r 1584 8 rvs complex [cytoplasm]

21131. r_1584_9_fwd_complex_formation
   KLMA_60558_folding [cell envelope] => r 1584 9 fwd complex [cytoplasm]

21132. r_1584_9_rvs_complex_formation
   KLMA_60558_folding [cell envelope] => r 1584 9 rvs complex [cytoplasm]

21133. r_1585_10_fwd_complex_formation
   KLMA_50362_folding [cell envelope] => r 1585 10 fwd complex [cytoplasm]

21134. r_1585_10_rvs_complex_formation
   KLMA_50362_folding [cell envelope] => r 1585 10 rvs complex [cytoplasm]

21135. r_1585_12_fwd_complex_formation
   KLMA_20580_folding [cell envelope] => r 1585 12 fwd complex [cytoplasm]

21136. r_1585_12_rvs_complex_formation
   KLMA_20580_folding [cell envelope] => r 1585 12 rvs complex [cytoplasm]

21137. r_1585_18_fwd_complex_formation
   KLMA_20638_folding [cell envelope] => r 1585 18 fwd complex [cytoplasm]

21138. r_1585_18_rvs_complex_formation
   KLMA_20638_folding [cell envelope] => r 1585 18 rvs complex [cytoplasm]

21139. r_1585_19_fwd_complex_formation
   KLMA_50363_folding [cell envelope] => r 1585 19 fwd complex [cytoplasm]

21140. r_1585_19_rvs_complex_formation
   KLMA_50363_folding [cell envelope] => r 1585 19 rvs complex [cytoplasm]

21141. r_1585_1_fwd_complex_formation
   KLMA_10545_folding [cell envelope] => r 1585 1 fwd complex [cytoplasm]

21142. r_1585_1_rvs_complex_formation
   KLMA_10545_folding [cell envelope] => r 1585 1 rvs complex [cytoplasm]

21143. r_1585_20_fwd_complex_formation
   KLMA_50364_folding [cell envelope] => r 1585 20 fwd complex [cytoplasm]

21144. r_1585_20_rvs_complex_formation
   KLMA_50364_folding [cell envelope] => r 1585 20 rvs complex [cytoplasm]

21145. r_1585_21_fwd_complex_formation
   KLMA_60507_folding [cell envelope] => r 1585 21 fwd complex [cytoplasm]

21146. r_1585_21_rvs_complex_formation
   KLMA_60507_folding [cell envelope] => r 1585 21 rvs complex [cytoplasm]

21147. r_1585_24_fwd_complex_formation
   KLMA_40096_folding [cell envelope] => r 1585 24 fwd complex [cytoplasm]

21148. r_1585_24_rvs_complex_formation
   KLMA_40096_folding [cell envelope] => r 1585 24 rvs complex [cytoplasm]

21149. r_1585_25_fwd_complex_formation
   KLMA_20544_folding [cell envelope] => r 1585 25 fwd complex [cytoplasm]

21150. r_1585_25_rvs_complex_formation
   KLMA_20544_folding [cell envelope] => r 1585 25 rvs complex [cytoplasm]

21151. r_1585_26_fwd_complex_formation
   KLMA_70145_folding [cell envelope] => r 1585 26 fwd complex [cytoplasm]

21152. r_1585_26_rvs_complex_formation
   KLMA_70145_folding [cell envelope] => r 1585 26 rvs complex [cytoplasm]

21153. r_1585_27_fwd_complex_formation
   KLMA_80101_folding [cell envelope] => r 1585 27 fwd complex [cytoplasm]

21154. r_1585_27_rvs_complex_formation
   KLMA_80101_folding [cell envelope] => r 1585 27 rvs complex [cytoplasm]

21155. r_1585_2_fwd_complex_formation
   KLMA_10546_folding [cell envelope] => r 1585 2 fwd complex [cytoplasm]

21156. r_1585_2_rvs_complex_formation
   KLMA_10546_folding [cell envelope] => r 1585 2 rvs complex [cytoplasm]

21157. r_1585_3_fwd_complex_formation
   KLMA_10547_folding [cell envelope] => r 1585 3 fwd complex [cytoplasm]

21158. r_1585_3_rvs_complex_formation
   KLMA_10547_folding [cell envelope] => r 1585 3 rvs complex [cytoplasm]

21159. r_1585_4_fwd_complex_formation
   KLMA_50032_folding [cell envelope] => r 1585 4 fwd complex [cytoplasm]

21160. r_1585_4_rvs_complex_formation
   KLMA_50032_folding [cell envelope] => r 1585 4 rvs complex [cytoplasm]

21161. r_1585_5_fwd_complex_formation
   KLMA_80389_folding [cell envelope] => r 1585 5 fwd complex [cytoplasm]

21162. r_1585_5_rvs_complex_formation
   KLMA_80389_folding [cell envelope] => r 1585 5 rvs complex [cytoplasm]

21163. r_1585_6_fwd_complex_formation
   KLMA_70003_folding [cell envelope] => r 1585 6 fwd complex [cytoplasm]

21164. r_1585_6_rvs_complex_formation
   KLMA_70003_folding [cell envelope] => r 1585 6 rvs complex [cytoplasm]

21165. r_1585_7_fwd_complex_formation
   KLMA_80273_folding [cell envelope] => r 1585 7 fwd complex [cytoplasm]

21166. r_1585_7_rvs_complex_formation
   KLMA_80273_folding [cell envelope] => r 1585 7 rvs complex [cytoplasm]

21167. r_1585_8_fwd_complex_formation
   KLMA_50360_folding [cell envelope] => r 1585 8 fwd complex [cytoplasm]

21168. r_1585_8_rvs_complex_formation
   KLMA_50360_folding [cell envelope] => r 1585 8 rvs complex [cytoplasm]

21169. r_1585_9_fwd_complex_formation
   KLMA_50361_folding [cell envelope] => r 1585 9 fwd complex [cytoplasm]

21170. r_1585_9_rvs_complex_formation
   KLMA_50361_folding [cell envelope] => r 1585 9 rvs complex [cytoplasm]

21171. r_1586_10_fwd_complex_formation
   KLMA_50362_folding [cell envelope] => r 1586 10 fwd complex [cytoplasm]

21172. r_1586_10_rvs_complex_formation
   KLMA_50362_folding [cell envelope] => r 1586 10 rvs complex [cytoplasm]

21173. r_1586_12_fwd_complex_formation
   KLMA_20580_folding [cell envelope] => r 1586 12 fwd complex [cytoplasm]

21174. r_1586_12_rvs_complex_formation
   KLMA_20580_folding [cell envelope] => r 1586 12 rvs complex [cytoplasm]

21175. r_1586_18_fwd_complex_formation
   KLMA_20638_folding [cell envelope] => r 1586 18 fwd complex [cytoplasm]

21176. r_1586_18_rvs_complex_formation
   KLMA_20638_folding [cell envelope] => r 1586 18 rvs complex [cytoplasm]

21177. r_1586_19_fwd_complex_formation
   KLMA_50363_folding [cell envelope] => r 1586 19 fwd complex [cytoplasm]

21178. r_1586_19_rvs_complex_formation
   KLMA_50363_folding [cell envelope] => r 1586 19 rvs complex [cytoplasm]

21179. r_1586_1_fwd_complex_formation
   KLMA_10545_folding [cell envelope] => r 1586 1 fwd complex [cytoplasm]

21180. r_1586_1_rvs_complex_formation
   KLMA_10545_folding [cell envelope] => r 1586 1 rvs complex [cytoplasm]

21181. r_1586_20_fwd_complex_formation
   KLMA_50364_folding [cell envelope] => r 1586 20 fwd complex [cytoplasm]

21182. r_1586_20_rvs_complex_formation
   KLMA_50364_folding [cell envelope] => r 1586 20 rvs complex [cytoplasm]

21183. r_1586_21_fwd_complex_formation
   KLMA_60507_folding [cell envelope] => r 1586 21 fwd complex [cytoplasm]

21184. r_1586_21_rvs_complex_formation
   KLMA_60507_folding [cell envelope] => r 1586 21 rvs complex [cytoplasm]

21185. r_1586_22_fwd_complex_formation
   KLMA_30607_folding [cell envelope] => r 1586 22 fwd complex [cytoplasm]

21186. r_1586_22_rvs_complex_formation
   KLMA_30607_folding [cell envelope] => r 1586 22 rvs complex [cytoplasm]

21187. r_1586_23_fwd_complex_formation
   KLMA_60180_folding [cell envelope] => r 1586 23 fwd complex [cytoplasm]

21188. r_1586_23_rvs_complex_formation
   KLMA_60180_folding [cell envelope] => r 1586 23 rvs complex [cytoplasm]

21189. r_1586_24_fwd_complex_formation
   KLMA_70145_folding [cell envelope] => r 1586 24 fwd complex [cytoplasm]

21190. r_1586_24_rvs_complex_formation
   KLMA_70145_folding [cell envelope] => r 1586 24 rvs complex [cytoplasm]

21191. r_1586_25_fwd_complex_formation
   KLMA_80101_folding [cell envelope] => r 1586 25 fwd complex [cytoplasm]

21192. r_1586_25_rvs_complex_formation
   KLMA_80101_folding [cell envelope] => r 1586 25 rvs complex [cytoplasm]

21193. r_1586_2_fwd_complex_formation
   KLMA_10546_folding [cell envelope] => r 1586 2 fwd complex [cytoplasm]

21194. r_1586_2_rvs_complex_formation
   KLMA_10546_folding [cell envelope] => r 1586 2 rvs complex [cytoplasm]

21195. r_1586_3_fwd_complex_formation
   KLMA_10547_folding [cell envelope] => r 1586 3 fwd complex [cytoplasm]

Subsystem: Transport